# Metabolic pathways - Rhodovastum atsumiense (part 1 of 10)
KEGG pathway rap01100
Organism: Rhodovastum atsumiense (Prokaryotes > Bacteria > Alphaproteobacteria > Rhodovastum)
Projected from a reference pathway through KEGG orthologs, so not all of it need apply to this organism.
Class: Pathway map

Fatty acid biosynthesis, elongation (module M00083, complete in this genome)
(1) Acetyl-[acyl-carrier protein] + Malonyl-[acyl-carrier protein] <=> Acetoacetyl-[acp]. Acetyl-[acyl-carrier protein] + Malonyl-[acyl-carrier protein] <=> Acetoacetyl-[acp] + CO2 + Acyl-carrier protein (R04355, EC 2.3.1.179). Catalysed by 3-oxoacyl-[acyl-carrier-protein] synthase II: fabF (RHOA_2953).
(2) Acetoacetyl-[acp] <=> (3R)-3-Hydroxybutanoyl-[acyl-carrier protein]. (3R)-3-Hydroxybutanoyl-[acyl-carrier protein] + NADP+ <=> Acetoacetyl-[acp] + NADPH + H+ (R04533, EC 1.1.1.100). Catalysed by 3-oxoacyl-[acyl-carrier protein] reductase: RHOA_0020, RHOA_2356, fabG (RHOA_2951), RHOA_3700, RHOA_5137, RHOA_PB0206.
(3) (3R)-3-Hydroxybutanoyl-[acyl-carrier protein] <=> But-2-enoyl-[acyl-carrier protein]. (3R)-3-Hydroxybutanoyl-[acyl-carrier protein] <=> But-2-enoyl-[acyl-carrier protein] + H2O (R04428, EC 4.2.1.59). Catalysed by 3-hydroxyacyl-[acyl-carrier-protein] dehydratase: fabZ (RHOA_0437).
(4) But-2-enoyl-[acyl-carrier protein] <=> Butyryl-[acp]. Butyryl-[acp] + NAD+ <=> But-2-enoyl-[acyl-carrier protein] + NADH + H+ (R04429, EC 1.3.1.9). Catalysed by enoyl-[acyl-carrier protein] reductase I: fabI (RHOA_0527), fabI (RHOA_1655), fabI (RHOA_5222); enoyl-[acyl-carrier protein] reductase II: RHOA_4903. Alternatively: Butyryl-[acp] + NADP+ <=> But-2-enoyl-[acyl-carrier protein] + NADPH + H+ (R04430, EC 1.3.1.10). Catalysed by enoyl-[acyl-carrier protein] reductase I: fabI.
(5) Butyryl-[acp] + Malonyl-[acyl-carrier protein] <=> 3-Oxohexanoyl-[acp]. Butyryl-[acp] + Malonyl-[acyl-carrier protein] <=> 3-Oxohexanoyl-[acp] + CO2 + Acyl-carrier protein (R04952, EC 2.3.1.179). Catalysed by 3-oxoacyl-[acyl-carrier-protein] synthase II: fabF.
(6) 3-Oxohexanoyl-[acp] <=> (3R)-3-Hydroxyhexanoyl-[acyl-carrier protein]. (3R)-3-Hydroxyhexanoyl-[acyl-carrier protein] + NADP+ <=> 3-Oxohexanoyl-[acp] + NADPH + H+ (R04953, EC 1.1.1.100). Catalysed by 3-oxoacyl-[acyl-carrier protein] reductase: RHOA_0020, RHOA_2356, fabG, RHOA_3700, RHOA_5137, RHOA_PB0206.
(7) (3R)-3-Hydroxyhexanoyl-[acyl-carrier protein] <=> trans-Hex-2-enoyl-[acp]. (3R)-3-Hydroxyhexanoyl-[acyl-carrier protein] <=> trans-Hex-2-enoyl-[acp] + H2O (R04954, EC 4.2.1.59). Catalysed by 3-hydroxyacyl-[acyl-carrier-protein] dehydratase: fabZ.
(8) trans-Hex-2-enoyl-[acp] <=> Hexanoyl-[acp]. Hexanoyl-[acp] + NAD+ <=> trans-Hex-2-enoyl-[acp] + NADH + H+ (R04955, EC 1.3.1.9). Catalysed by enoyl-[acyl-carrier protein] reductase I: fabI; enoyl-[acyl-carrier protein] reductase II: RHOA_4903. Alternatively: Hexanoyl-[acp] + NADP+ <=> trans-Hex-2-enoyl-[acp] + NADPH + H+ (R04956, EC 1.3.1.10). Catalysed by enoyl-[acyl-carrier protein] reductase I: fabI.
(9) Hexanoyl-[acp] + Malonyl-[acyl-carrier protein] <=> 3-Oxooctanoyl-[acp]. Hexanoyl-[acp] + Malonyl-[acyl-carrier protein] <=> 3-Oxooctanoyl-[acp] + CO2 + Acyl-carrier protein (R04957, EC 2.3.1.179). Catalysed by 3-oxoacyl-[acyl-carrier-protein] synthase II: fabF.
(10) 3-Oxooctanoyl-[acp] <=> (3R)-3-Hydroxyoctanoyl-[acyl-carrier protein]. (3R)-3-Hydroxyoctanoyl-[acyl-carrier protein] + NADP+ <=> 3-Oxooctanoyl-[acp] + NADPH + H+ (R04536, EC 1.1.1.100). Catalysed by 3-oxoacyl-[acyl-carrier protein] reductase: RHOA_0020, RHOA_2356, fabG, RHOA_3700, RHOA_5137, RHOA_PB0206.
(11) (3R)-3-Hydroxyoctanoyl-[acyl-carrier protein] <=> trans-Oct-2-enoyl-[acp]. (3R)-3-Hydroxyoctanoyl-[acyl-carrier protein] <=> trans-Oct-2-enoyl-[acp] + H2O (R04537, EC 4.2.1.59). Catalysed by 3-hydroxyacyl-[acyl-carrier-protein] dehydratase: fabZ.
(12) trans-Oct-2-enoyl-[acp] <=> Octanoyl-[acp]. Octanoyl-[acp] + NAD+ <=> trans-Oct-2-enoyl-[acp] + NADH + H+ (R04958, EC 1.3.1.9). Catalysed by enoyl-[acyl-carrier protein] reductase I: fabI; enoyl-[acyl-carrier protein] reductase II: RHOA_4903. Alternatively: Octanoyl-[acp] + NADP+ <=> trans-Oct-2-enoyl-[acp] + NADPH + H+ (R04959, EC 1.3.1.10). Catalysed by enoyl-[acyl-carrier protein] reductase I: fabI.
(13) Octanoyl-[acp] + Malonyl-[acyl-carrier protein] <=> 3-Oxodecanoyl-[acp]. Octanoyl-[acp] + Malonyl-[acyl-carrier protein] <=> 3-Oxodecanoyl-[acp] + CO2 + Acyl-carrier protein (R04960, EC 2.3.1.179). Catalysed by 3-oxoacyl-[acyl-carrier-protein] synthase II: fabF.
(14) 3-Oxodecanoyl-[acp] <=> (3R)-3-Hydroxydecanoyl-[acyl-carrier protein]. (3R)-3-Hydroxydecanoyl-[acyl-carrier protein] + NADP+ <=> 3-Oxodecanoyl-[acp] + NADPH (R04534, EC 1.1.1.100). Catalysed by 3-oxoacyl-[acyl-carrier protein] reductase: RHOA_0020, RHOA_2356, fabG, RHOA_3700, RHOA_5137, RHOA_PB0206.
(15) (3R)-3-Hydroxydecanoyl-[acyl-carrier protein] <=> trans-Dec-2-enoyl-[acp]. (3R)-3-Hydroxydecanoyl-[acyl-carrier protein] <=> trans-Dec-2-enoyl-[acp] + H2O (R04535, EC 4.2.1.59). Catalysed by 3-hydroxyacyl-[acyl-carrier-protein] dehydratase: fabZ.
(16) trans-Dec-2-enoyl-[acp] <=> Decanoyl-[acp]. Decanoyl-[acp] + NAD+ <=> trans-Dec-2-enoyl-[acp] + NADH + H+ (R04961, EC 1.3.1.9). Catalysed by enoyl-[acyl-carrier protein] reductase I: fabI; enoyl-[acyl-carrier protein] reductase II: RHOA_4903. Alternatively: Decanoyl-[acp] + NADP+ <=> trans-Dec-2-enoyl-[acp] + NADPH + H+ (R04962, EC 1.3.1.10). Catalysed by enoyl-[acyl-carrier protein] reductase I: fabI.
(17) Decanoyl-[acp] + Malonyl-[acyl-carrier protein] <=> 3-Oxododecanoyl-[acp]. Decanoyl-[acp] + Malonyl-[acyl-carrier protein] <=> 3-Oxododecanoyl-[acp] + CO2 + Acyl-carrier protein (R04963, EC 2.3.1.179). Catalysed by 3-oxoacyl-[acyl-carrier-protein] synthase II: fabF.
(18) 3-Oxododecanoyl-[acp] <=> (3R)-3-Hydroxydodecanoyl-[acyl-carrier protein]. (3R)-3-Hydroxydodecanoyl-[acyl-carrier protein] + NADP+ <=> 3-Oxododecanoyl-[acp] + NADPH + H+ (R04964, EC 1.1.1.100). Catalysed by 3-oxoacyl-[acyl-carrier protein] reductase: RHOA_0020, RHOA_2356, fabG, RHOA_3700, RHOA_5137, RHOA_PB0206.
(19) (3R)-3-Hydroxydodecanoyl-[acyl-carrier protein] <=> trans-Dodec-2-enoyl-[acp]. (3R)-3-Hydroxydodecanoyl-[acyl-carrier protein] <=> trans-Dodec-2-enoyl-[acp] + H2O (R04965, EC 4.2.1.59). Catalysed by 3-hydroxyacyl-[acyl-carrier-protein] dehydratase: fabZ.
(20) trans-Dodec-2-enoyl-[acp] <=> Dodecanoyl-[acyl-carrier protein]. Dodecanoyl-[acyl-carrier protein] + NAD+ <=> trans-Dodec-2-enoyl-[acp] + NADH + H+ (R04724, EC 1.3.1.9). Catalysed by enoyl-[acyl-carrier protein] reductase I: fabI; enoyl-[acyl-carrier protein] reductase II: RHOA_4903. Alternatively: Dodecanoyl-[acyl-carrier protein] + NADP+ <=> trans-Dodec-2-enoyl-[acp] + NADPH + H+ (R04725, EC 1.3.1.10). Catalysed by enoyl-[acyl-carrier protein] reductase I: fabI.
(21) Dodecanoyl-[acyl-carrier protein] + Malonyl-[acyl-carrier protein] <=> 3-Oxotetradecanoyl-[acp]. Dodecanoyl-[acyl-carrier protein] + Malonyl-[acyl-carrier protein] <=> 3-Oxotetradecanoyl-[acp] + CO2 + Acyl-carrier protein (R04726, EC 2.3.1.179). Catalysed by 3-oxoacyl-[acyl-carrier-protein] synthase II: fabF.
(22) 3-Oxotetradecanoyl-[acp] <=> (3R)-3-Hydroxytetradecanoyl-[acyl-carrier protein]. (3R)-3-Hydroxytetradecanoyl-[acyl-carrier protein] + NADP+ <=> 3-Oxotetradecanoyl-[acp] + NADPH + H+ (R04566, EC 1.1.1.100). Catalysed by 3-oxoacyl-[acyl-carrier protein] reductase: RHOA_0020, RHOA_2356, fabG, RHOA_3700, RHOA_5137, RHOA_PB0206.
(23) (3R)-3-Hydroxytetradecanoyl-[acyl-carrier protein] <=> trans-Tetradec-2-enoyl-[acp]. (3R)-3-Hydroxytetradecanoyl-[acyl-carrier protein] <=> trans-Tetradec-2-enoyl-[acp] + H2O (R04568, EC 4.2.1.59). Catalysed by 3-hydroxyacyl-[acyl-carrier-protein] dehydratase: fabZ.
(24) trans-Tetradec-2-enoyl-[acp] <=> Tetradecanoyl-[acp]. Tetradecanoyl-[acp] + NAD+ <=> trans-Tetradec-2-enoyl-[acp] + NADH + H+ (R04966, EC 1.3.1.9). Catalysed by enoyl-[acyl-carrier protein] reductase I: fabI; enoyl-[acyl-carrier protein] reductase II: RHOA_4903. Alternatively: Tetradecanoyl-[acp] + NADP+ <=> trans-Tetradec-2-enoyl-[acp] + NADPH + H+ (R04967, EC 1.3.1.10). Catalysed by enoyl-[acyl-carrier protein] reductase I: fabI.
(25) Tetradecanoyl-[acp] + Malonyl-[acyl-carrier protein] <=> 3-Oxohexadecanoyl-[acp]. Tetradecanoyl-[acp] + Malonyl-[acyl-carrier protein] <=> 3-Oxohexadecanoyl-[acp] + CO2 + Acyl-carrier protein (R04968, EC 2.3.1.179). Catalysed by 3-oxoacyl-[acyl-carrier-protein] synthase II: fabF.
(26) 3-Oxohexadecanoyl-[acp] <=> (3R)-3-Hydroxypalmitoyl-[acyl-carrier protein]. (3R)-3-Hydroxypalmitoyl-[acyl-carrier protein] + NADP+ <=> 3-Oxohexadecanoyl-[acp] + NADPH + H+ (R04543, EC 1.1.1.100). Catalysed by 3-oxoacyl-[acyl-carrier protein] reductase: RHOA_0020, RHOA_2356, fabG, RHOA_3700, RHOA_5137, RHOA_PB0206.
(27) (3R)-3-Hydroxypalmitoyl-[acyl-carrier protein] <=> trans-Hexadec-2-enoyl-[acp]. (3R)-3-Hydroxypalmitoyl-[acyl-carrier protein] <=> trans-Hexadec-2-enoyl-[acp] + H2O (R04544, EC 4.2.1.59). Catalysed by 3-hydroxyacyl-[acyl-carrier-protein] dehydratase: fabZ.
(28) trans-Hexadec-2-enoyl-[acp] <=> Hexadecanoyl-[acp]. Hexadecanoyl-[acp] + NAD+ <=> trans-Hexadec-2-enoyl-[acp] + NADH + H+ (R04969, EC 1.3.1.9). Catalysed by enoyl-[acyl-carrier protein] reductase I: fabI; enoyl-[acyl-carrier protein] reductase II: RHOA_4903. Alternatively: Hexadecanoyl-[acp] + NADP+ <=> trans-Hexadec-2-enoyl-[acp] + NADPH + H+ (R04970, EC 1.3.1.10). Catalysed by enoyl-[acyl-carrier protein] reductase I: fabI.

beta-Oxidation (module M00087, complete in this genome)
(1) Palmitoyl-CoA <=> trans-Hexadec-2-enoyl-CoA. Palmitoyl-CoA + FAD <=> trans-Hexadec-2-enoyl-CoA + FADH2 (R01279, EC 1.3.8.7, 1.3.8.8). Catalysed by acyl-CoA dehydrogenase: RHOA_2057; long-chain-acyl-CoA dehydrogenase: RHOA_0399.
(2) trans-Hexadec-2-enoyl-CoA <=> (S)-3-Hydroxyhexadecanoyl-CoA. (S)-3-Hydroxyhexadecanoyl-CoA <=> trans-Hexadec-2-enoyl-CoA + H2O (R04738, EC 4.2.1.17). Catalysed by enoyl-CoA hydratase: fadB (RHOA_1907).
(3) (S)-3-Hydroxyhexadecanoyl-CoA <=> 3-Oxopalmitoyl-CoA. (S)-3-Hydroxyhexadecanoyl-CoA + NAD+ <=> 3-Oxopalmitoyl-CoA + NADH + H+ (R04737, EC 1.1.1.35). Catalysed by 3-hydroxyacyl-CoA dehydrogenase: RHOA_1466, RHOA_5870.
(4) 3-Oxopalmitoyl-CoA <=> Tetradecanoyl-CoA + Acetyl-CoA. Tetradecanoyl-CoA + Acetyl-CoA <=> CoA + 3-Oxopalmitoyl-CoA (R03991, EC 2.3.1.16). Catalysed by acetyl-CoA acyltransferase: fadA (RHOA_0397), fadA (RHOA_5871).
(5) Tetradecanoyl-CoA <=> trans-Tetradec-2-enoyl-CoA. Tetradecanoyl-CoA + FAD <=> trans-Tetradec-2-enoyl-CoA + FADH2 (R03990, EC 1.3.8.7, 1.3.8.8). Catalysed by acyl-CoA dehydrogenase: RHOA_2057; long-chain-acyl-CoA dehydrogenase: RHOA_0399.
(6) trans-Tetradec-2-enoyl-CoA <=> (S)-3-Hydroxytetradecanoyl-CoA. (S)-3-Hydroxytetradecanoyl-CoA <=> trans-Tetradec-2-enoyl-CoA + H2O (R04740, EC 4.2.1.17). Catalysed by enoyl-CoA hydratase: fadB.
(7) (S)-3-Hydroxytetradecanoyl-CoA <=> 3-Oxotetradecanoyl-CoA. (S)-3-Hydroxytetradecanoyl-CoA + NAD+ <=> 3-Oxotetradecanoyl-CoA + NADH (R04739, EC 1.1.1.35). Catalysed by 3-hydroxyacyl-CoA dehydrogenase: RHOA_1466, RHOA_5870.
(8) 3-Oxotetradecanoyl-CoA <=> Lauroyl-CoA + Acetyl-CoA. Lauroyl-CoA + Acetyl-CoA <=> CoA + 3-Oxotetradecanoyl-CoA (R03858, EC 2.3.1.16). Catalysed by acetyl-CoA acyltransferase: fadA.
(9) Lauroyl-CoA <=> 2-trans-Dodecenoyl-CoA. Lauroyl-CoA + FAD <=> 2-trans-Dodecenoyl-CoA + FADH2 (R03857, EC 1.3.8.7, 1.3.8.8). Catalysed by acyl-CoA dehydrogenase: RHOA_2057; long-chain-acyl-CoA dehydrogenase: RHOA_0399.
(10) 2-trans-Dodecenoyl-CoA <=> (S)-3-Hydroxydodecanoyl-CoA. (S)-3-Hydroxydodecanoyl-CoA <=> 2-trans-Dodecenoyl-CoA + H2O (R04170, EC 4.2.1.17). Catalysed by enoyl-CoA hydratase: fadB.
(11) (S)-3-Hydroxydodecanoyl-CoA <=> 3-Oxododecanoyl-CoA. (S)-3-Hydroxydodecanoyl-CoA + NAD+ <=> 3-Oxododecanoyl-CoA + NADH + H+ (R04741, EC 1.1.1.35). Catalysed by 3-hydroxyacyl-CoA dehydrogenase: RHOA_1466, RHOA_5870.
(12) 3-Oxododecanoyl-CoA <=> Decanoyl-CoA + Acetyl-CoA. Decanoyl-CoA + Acetyl-CoA <=> CoA + 3-Oxododecanoyl-CoA (R04742, EC 2.3.1.16). Catalysed by acetyl-CoA acyltransferase: fadA.
(13) Decanoyl-CoA <=> trans-Dec-2-enoyl-CoA. Decanoyl-CoA + FAD <=> trans-Dec-2-enoyl-CoA + FADH2 (R04754, EC 1.3.8.7, 1.3.8.8). Catalysed by acyl-CoA dehydrogenase: RHOA_2057; long-chain-acyl-CoA dehydrogenase: RHOA_0399.
(14) trans-Dec-2-enoyl-CoA <=> (S)-Hydroxydecanoyl-CoA. (S)-Hydroxydecanoyl-CoA <=> trans-Dec-2-enoyl-CoA + H2O (R04744, EC 4.2.1.17). Catalysed by enoyl-CoA hydratase: fadB.
(15) (S)-Hydroxydecanoyl-CoA <=> 3-Oxodecanoyl-CoA. (S)-Hydroxydecanoyl-CoA + NAD+ <=> 3-Oxodecanoyl-CoA + NADH + H+ (R04743, EC 1.1.1.35). Catalysed by 3-hydroxyacyl-CoA dehydrogenase: RHOA_1466, RHOA_5870.
(16) 3-Oxodecanoyl-CoA <=> Octanoyl-CoA + Acetyl-CoA. Octanoyl-CoA + Acetyl-CoA <=> CoA + 3-Oxodecanoyl-CoA (R03778, EC 2.3.1.16). Catalysed by acetyl-CoA acyltransferase: fadA.
(17) Octanoyl-CoA <=> trans-Oct-2-enoyl-CoA. Octanoyl-CoA + FAD <=> trans-Oct-2-enoyl-CoA + FADH2 (R03777, EC 1.3.8.7, 1.3.8.8). Catalysed by acyl-CoA dehydrogenase: RHOA_2057; long-chain-acyl-CoA dehydrogenase: RHOA_0399.
(18) trans-Oct-2-enoyl-CoA <=> (S)-3-Hydroxyoctanoyl-CoA. (S)-3-Hydroxyoctanoyl-CoA <=> trans-Oct-2-enoyl-CoA + H2O (R04746, EC 4.2.1.17). Catalysed by enoyl-CoA hydratase: fadB.
(19) (S)-3-Hydroxyoctanoyl-CoA <=> 3-Oxooctanoyl-CoA. (S)-3-Hydroxyoctanoyl-CoA + NAD+ <=> 3-Oxooctanoyl-CoA + NADH + H+ (R04745, EC 1.1.1.35). Catalysed by 3-hydroxyacyl-CoA dehydrogenase: RHOA_1466, RHOA_5870.
(20) 3-Oxooctanoyl-CoA <=> Hexanoyl-CoA + Acetyl-CoA. Hexanoyl-CoA + Acetyl-CoA <=> CoA + 3-Oxooctanoyl-CoA (R04747, EC 2.3.1.16). Catalysed by acetyl-CoA acyltransferase: fadA.
(21) Hexanoyl-CoA <=> trans-Hex-2-enoyl-CoA. Hexanoyl-CoA + FAD <=> trans-Hex-2-enoyl-CoA + FADH2 (R04751, EC 1.3.8.1, 1.3.8.7, 1.3.8.8). Catalysed by butyryl-CoA dehydrogenase: mmgC (RHOA_2123); acyl-CoA dehydrogenase: RHOA_2057; long-chain-acyl-CoA dehydrogenase: RHOA_0399.
(22) trans-Hex-2-enoyl-CoA <=> (S)-Hydroxyhexanoyl-CoA. (S)-Hydroxyhexanoyl-CoA <=> trans-Hex-2-enoyl-CoA + H2O (R04749, EC 4.2.1.17). Catalysed by enoyl-CoA hydratase: fadB.
(23) (S)-Hydroxyhexanoyl-CoA <=> 3-Oxohexanoyl-CoA. (S)-Hydroxyhexanoyl-CoA + NAD+ <=> 3-Oxohexanoyl-CoA + NADH + H+ (R04748, EC 1.1.1.35). Catalysed by 3-hydroxyacyl-CoA dehydrogenase: RHOA_1466, RHOA_5870.
(24) 3-Oxohexanoyl-CoA <=> Butanoyl-CoA + Acetyl-CoA. Acetyl-CoA + Butanoyl-CoA <=> CoA + 3-Oxohexanoyl-CoA (R01177, EC 2.3.1.16, 2.3.1.9). Catalysed by acetyl-CoA C-acetyltransferase: fadA, yqeF (RHOA_0500), yqeF (RHOA_1703), thlA (RHOA_2124), yhfS (RHOA_4952), bktB (RHOA_5898), yqeF (RHOA_6056); acetyl-CoA acyltransferase: fadA.
(25) Butanoyl-CoA <=> Crotonoyl-CoA. Butanoyl-CoA + FAD <=> FADH2 + Crotonoyl-CoA (R01175, EC 1.3.8.1, 1.3.8.7). Catalysed by butyryl-CoA dehydrogenase: mmgC; acyl-CoA dehydrogenase: RHOA_2057.
(26) Crotonoyl-CoA <=> (S)-3-Hydroxybutanoyl-CoA. (S)-3-Hydroxybutanoyl-CoA <=> Crotonoyl-CoA + H2O (R03026, EC 4.2.1.150, 4.2.1.17). Catalysed by enoyl-CoA hydratase: fadB; short-chain-enoyl-CoA hydratase: RHOA_0336.
(27) (S)-3-Hydroxybutanoyl-CoA <=> Acetoacetyl-CoA. (S)-3-Hydroxybutanoyl-CoA + NAD+ <=> Acetoacetyl-CoA + NADH + H+ (R01975, EC 1.1.1.35). Catalysed by 3-hydroxyacyl-CoA dehydrogenase: RHOA_1466, RHOA_5870.
(28) Acetoacetyl-CoA <=> Acetyl-CoA. 2 Acetyl-CoA <=> CoA + Acetoacetyl-CoA (R00238, EC 2.3.1.16, 2.3.1.9). Catalysed by acetyl-CoA C-acetyltransferase: fadA, yqeF, thlA, yhfS, bktB; acetyl-CoA acyltransferase: fadA.

Citrate cycle (TCA cycle, Krebs cycle) (module M00009, complete in this genome)
(1) Acetyl-CoA + Oxaloacetate <=> Citrate. Citrate + CoA <=> Acetyl-CoA + H2O + Oxaloacetate (R00351, EC 2.3.3.1, 2.3.3.5). Catalysed by citrate synthase: gltA (RHOA_0629), RHOA_0638; 2-methylcitrate synthase: prpC (RHOA_1129).
(2) Citrate <=> Isocitrate. Citrate <=> cis-Aconitate + H2O (R01325, EC 4.2.1.3). Catalysed by aconitate hydratase: acnA (RHOA_2063). Then: Isocitrate <=> cis-Aconitate + H2O (R01900, EC 4.2.1.3). Catalysed by aconitate hydratase: acnA. Alternatively: Citrate <=> Isocitrate (R01324, EC 4.2.1.3). Catalysed by aconitate hydratase: acnA.
(3) Isocitrate <=> 2-Oxoglutarate. Isocitrate + NADP+ <=> Oxalosuccinate + NADPH + H+ (R01899, EC 1.1.1.42). Catalysed by isocitrate dehydrogenase: icd (RHOA_3111). Then: Oxalosuccinate <=> 2-Oxoglutarate + CO2 (R00268, EC 1.1.1.42). Catalysed by isocitrate dehydrogenase: icd. Alternatively: Isocitrate + NADP+ <=> 2-Oxoglutarate + CO2 + NADPH + H+ (R00267, EC 1.1.1.42). Catalysed by isocitrate dehydrogenase: icd. Alternatively: Isocitrate + NAD+ <=> 2-Oxoglutarate + CO2 + NADH + H+ (R00709, EC 1.1.1.41). Catalysed by isocitrate dehydrogenase (NAD+): RHOA_2440.
(4) 2-Oxoglutarate + Enzyme N6-(lipoyl)lysine => [Dihydrolipoyllysine-residue succinyltransferase] S-succinyldihydrolipoyllysine. 2-Oxoglutarate + Thiamin diphosphate <=> 3-Carboxy-1-hydroxypropyl-ThPP + CO2 (R00621, EC 1.2.4.2). Catalysed by 2-oxoglutarate dehydrogenase E1 component: sucA (RHOA_1884). Then: 3-Carboxy-1-hydroxypropyl-ThPP + Enzyme N6-(lipoyl)lysine <=> [Dihydrolipoyllysine-residue succinyltransferase] S-succinyldihydrolipoyllysine + Thiamin diphosphate (R03316, EC 1.2.4.2). Catalysed by 2-oxoglutarate dehydrogenase E1 component: sucA. Alternatively: 2-Oxoglutarate + Enzyme N6-(lipoyl)lysine <=> [Dihydrolipoyllysine-residue succinyltransferase] S-succinyldihydrolipoyllysine + CO2 (R01700, EC 1.2.4.2). Catalysed by 2-oxoglutarate dehydrogenase E1 component: sucA.
(5) [Dihydrolipoyllysine-residue succinyltransferase] S-succinyldihydrolipoyllysine => Succinyl-CoA + Enzyme N6-(dihydrolipoyl)lysine. Succinyl-CoA + Enzyme N6-(dihydrolipoyl)lysine <=> CoA + [Dihydrolipoyllysine-residue succinyltransferase] S-succinyldihydrolipoyllysine (R02570, EC 2.3.1.61). Catalysed by 2-oxoglutarate dehydrogenase E2 component (dihydrolipoamide succinyltransferase): sucB (RHOA_1883).
(6) Enzyme N6-(dihydrolipoyl)lysine <=> Enzyme N6-(lipoyl)lysine. Enzyme N6-(dihydrolipoyl)lysine + NAD+ <=> Enzyme N6-(lipoyl)lysine + NADH + H+ (R07618, EC 1.8.1.4). Catalysed by dihydrolipoyl dehydrogenase: lpdA (RHOA_1184), lpd (RHOA_1882), lpd (RHOA_6052).
Alternative to steps 4-5: 2-Oxoglutarate <=> Succinyl-CoA. 2 Reduced ferredoxin + Succinyl-CoA + CO2 + 2 H+ <=> 2 Oxidized ferredoxin + 2-Oxoglutarate + CoA (R01197, EC 1.2.7.11, 1.2.7.3). Catalysed by 2-oxoglutarate/2-oxoacid ferredoxin oxidoreductase subunit alpha: RHOA_0756, korA (RHOA_4154), korA (RHOA_4361); 2-oxoglutarate/2-oxoacid ferredoxin oxidoreductase subunit beta: RHOA_0755, korB (RHOA_4155), korB (RHOA_4362); 2-oxoglutarate ferredoxin oxidoreductase subunit gamma: RHOA_4156, korC (RHOA_4363).
(7) Succinyl-CoA <=> Succinate. ATP + Succinate + CoA <=> ADP + Orthophosphate + Succinyl-CoA (R00405, EC 6.2.1.5). Catalysed by succinyl-CoA synthetase alpha subunit: sucD (RHOA_1885); succinyl-CoA synthetase beta subunit: sucC (RHOA_1886).
(8) Succinate <=> Fumarate. Quinone + Succinate <=> Hydroquinone + Fumarate (R02164, EC 1.3.5.1). Catalysed by succinate dehydrogenase flavoprotein subunit: sdhA (RHOA_3011); succinate dehydrogenase iron-sulfur subunit: sdhB (RHOA_3010); succinate dehydrogenase cytochrome b subunit: RHOA_3013; succinate dehydrogenase membrane anchor subunit: RHOA_3012.
(9) Fumarate <=> (S)-Malate. (S)-Malate <=> Fumarate + H2O (R01082, EC 4.2.1.2). Catalysed by fumarate hydratase, class I: fumA (RHOA_0866); fumarate hydratase, class II: fumC (RHOA_0873).
(10) (S)-Malate <=> Oxaloacetate. (S)-Malate + NAD+ <=> Oxaloacetate + NADH + H+ (R00342, EC 1.1.1.37). Catalysed by malate dehydrogenase: mdh (RHOA_1887).

Pentose phosphate pathway (Pentose phosphate cycle) (module M00004, complete in this genome)
(1) beta-D-Glucose 6-phosphate <=> D-Glucono-1,5-lactone 6-phosphate. beta-D-Glucose 6-phosphate + NADP+ <=> D-Glucono-1,5-lactone 6-phosphate + NADPH + H+ (R02736, EC 1.1.1.363, 1.1.1.49). Catalysed by glucose-6-phosphate 1-dehydrogenase: zwf (RHOA_0585), zwf (RHOA_1319), zwf (RHOA_5048). Alternatively: beta-D-Glucose 6-phosphate + NAD+ <=> D-Glucono-1,5-lactone 6-phosphate + NADH + H+ (R10907, EC 1.1.1.363). Catalysed by glucose-6-phosphate 1-dehydrogenase: zwf.
(2) D-Glucono-1,5-lactone 6-phosphate <=> 6-Phospho-D-gluconate. D-Glucono-1,5-lactone 6-phosphate + H2O <=> 6-Phospho-D-gluconate (R02035, EC 3.1.1.31). Catalysed by 6-phosphogluconolactonase: RHOA_0833, RHOA_4255.
(3) 6-Phospho-D-gluconate <=> D-Ribulose 5-phosphate. 6-Phospho-D-gluconate + NADP+ <=> D-Ribulose 5-phosphate + CO2 + NADPH + H+ (R01528, EC 1.1.1.44). Catalysed by 6-phosphogluconate dehydrogenase: RHOA_1320, RHOA_2115. Alternatively: 6-Phospho-D-gluconate + NAD+ <=> D-Ribulose 5-phosphate + CO2 + NADH + H+ (R10221, EC 1.1.1.343). Catalysed by 6-phosphogluconate dehydrogenase: RHOA_1320, RHOA_2115.
(4) D-Ribulose 5-phosphate <=> D-Xylulose 5-phosphate (R01529, EC 5.1.3.1). Catalysed by ribulose-phosphate 3-epimerase: rpe (RHOA_3281).
(5) From the product of step 3: D-Ribulose 5-phosphate <=> D-Ribose 5-phosphate. D-Ribose 5-phosphate <=> D-Ribulose 5-phosphate (R01056, EC 5.3.1.6). Catalysed by ribose 5-phosphate isomerase A: rpiA (RHOA_2171); ribose 5-phosphate isomerase B: rpiB (RHOA_0732), rpiB (RHOA_4802).
(6) D-Ribose 5-phosphate + D-Xylulose 5-phosphate <=> Sedoheptulose 7-phosphate + D-Glyceraldehyde 3-phosphate. Sedoheptulose 7-phosphate + D-Glyceraldehyde 3-phosphate <=> D-Ribose 5-phosphate + D-Xylulose 5-phosphate (R01641, EC 2.2.1.1). Catalysed by transketolase: tkt (RHOA_1322), tklB (RHOA_1623), tktA (RHOA_3286), RHOA_6004, RHOA_6005, tkt (RHOA_6009).
(7) Sedoheptulose 7-phosphate + D-Glyceraldehyde 3-phosphate <=> D-Erythrose 4-phosphate + D-Fructose 6-phosphate (R08575, EC 2.2.1.2). Catalysed by transaldolase: tal (RHOA_1876).
(8) D-Erythrose 4-phosphate + D-Xylulose 5-phosphate <=> D-Fructose 6-phosphate + D-Glyceraldehyde 3-phosphate. D-Fructose 6-phosphate + D-Glyceraldehyde 3-phosphate <=> D-Erythrose 4-phosphate + D-Xylulose 5-phosphate (R01067, EC 2.2.1.1). Catalysed by transketolase: tkt, tklB, tktA, RHOA_6004, RHOA_6005.
(9) D-Fructose 6-phosphate <=> alpha-D-Glucose 6-phosphate. alpha-D-Glucose 6-phosphate <=> D-Fructose 6-phosphate (R13199, EC 5.3.1.9). Catalysed by glucose-6-phosphate isomerase: pgi (RHOA_2586).
(10) alpha-D-Glucose 6-phosphate <=> beta-D-Glucose 6-phosphate (R02739, EC 5.3.1.9). Catalysed by glucose-6-phosphate isomerase: pgi.

Valine/isoleucine biosynthesis, pyruvate => valine / 2-oxobutanoate => isoleucine (module M00019, complete in this genome)
(1) Pyruvate <=> (S)-2-Acetolactate. (S)-2-Acetolactate + CO2 <=> 2 Pyruvate (R00226, EC 2.2.1.6). Catalysed by acetolactate synthase I/II/III large subunit: RHOA_0390, ilvI (RHOA_1481), RHOA_2009, RHOA_5338, ilvX (RHOA_5713); acetolactate synthase I/III small subunit: ilvH (RHOA_1479).
(2) (S)-2-Acetolactate <=> 3-Hydroxy-3-methyl-2-oxobutanoic acid (R05071, EC 1.1.1.86). Catalysed by ketol-acid reductoisomerase: ilvC (RHOA_1478).
(3) 3-Hydroxy-3-methyl-2-oxobutanoic acid => (R)-2,3-Dihydroxy-3-methylbutanoate. (R)-2,3-Dihydroxy-3-methylbutanoate + NADP+ <=> 3-Hydroxy-3-methyl-2-oxobutanoic acid + NADPH + H+ (R04440, EC 1.1.1.86). Catalysed by ketol-acid reductoisomerase: ilvC.
Alternative to steps 2-3: (S)-2-Acetolactate => (R)-2,3-Dihydroxy-3-methylbutanoate. (R)-2,3-Dihydroxy-3-methylbutanoate + NADP+ <=> (S)-2-Acetolactate + NADPH + H+ (R04439, EC 1.1.1.86). Catalysed by ketol-acid reductoisomerase: ilvC.
(4) (R)-2,3-Dihydroxy-3-methylbutanoate <=> 3-Methyl-2-oxobutanoic acid. (R)-2,3-Dihydroxy-3-methylbutanoate <=> 3-Methyl-2-oxobutanoic acid + H2O (R04441, EC 4.2.1.9). Catalysed by dihydroxy-acid dehydratase: ilvD (RHOA_3604), ilvD (RHOA_5760).
(5) 3-Methyl-2-oxobutanoic acid <=> L-Valine. L-Valine + 2-Oxoglutarate <=> 3-Methyl-2-oxobutanoic acid + L-Glutamate (R01214, EC 2.6.1.42). Catalysed by branched-chain amino acid aminotransferase: RHOA_0023, ilvE (RHOA_1564).
(6) New starting compound: 2-Oxobutanoate <=> (S)-2-Aceto-2-hydroxybutanoate. Pyruvate + 2-Oxobutanoate <=> (S)-2-Aceto-2-hydroxybutanoate + CO2 (R08648, EC 2.2.1.6). Catalysed by acetolactate synthase I/II/III large subunit: RHOA_0390, ilvI, RHOA_2009, RHOA_5338, ilvX; acetolactate synthase I/III small subunit: ilvH.
(7) (S)-2-Aceto-2-hydroxybutanoate <=> (R)-3-Hydroxy-3-methyl-2-oxopentanoate (R05069, EC 1.1.1.86). Catalysed by ketol-acid reductoisomerase: ilvC.
(8) (R)-3-Hydroxy-3-methyl-2-oxopentanoate => (R)-2,3-Dihydroxy-3-methylpentanoate. (R)-2,3-Dihydroxy-3-methylpentanoate + NADP+ <=> (R)-3-Hydroxy-3-methyl-2-oxopentanoate + NADPH + H+ (R05068, EC 1.1.1.86). Catalysed by ketol-acid reductoisomerase: ilvC.
(9) (R)-2,3-Dihydroxy-3-methylpentanoate <=> (S)-3-Methyl-2-oxopentanoic acid. (R)-2,3-Dihydroxy-3-methylpentanoate <=> (S)-3-Methyl-2-oxopentanoic acid + H2O (R05070, EC 4.2.1.9). Catalysed by dihydroxy-acid dehydratase: ilvD.
(10) (S)-3-Methyl-2-oxopentanoic acid <=> L-Isoleucine. L-Isoleucine + 2-Oxoglutarate <=> (S)-3-Methyl-2-oxopentanoic acid + L-Glutamate (R02199, EC 2.6.1.42). Catalysed by branched-chain amino acid aminotransferase: RHOA_0023, ilvE.

De novo purine biosynthesis, PRPP + glutamine => IMP (module M00048, complete in this genome)
(1) 5-Phospho-alpha-D-ribose 1-diphosphate + L-Glutamine <=> 5-Phosphoribosylamine. 5-Phosphoribosylamine + Diphosphate + L-Glutamate <=> L-Glutamine + 5-Phospho-alpha-D-ribose 1-diphosphate + H2O (R01072, EC 2.4.2.14). Catalysed by amidophosphoribosyltransferase: purF (RHOA_2937).
(2) 5-Phosphoribosylamine <=> 5'-Phosphoribosylglycinamide. ATP + 5-Phosphoribosylamine + Glycine <=> ADP + Orthophosphate + 5'-Phosphoribosylglycinamide (R04144, EC 6.3.4.13). Catalysed by phosphoribosylamine---glycine ligase: purD (RHOA_2576).
(3) 5'-Phosphoribosylglycinamide <=> 5'-Phosphoribosyl-N-formylglycinamide. 10-Formyltetrahydrofolate + 5'-Phosphoribosylglycinamide <=> Tetrahydrofolate + 5'-Phosphoribosyl-N-formylglycinamide (R04325, EC 2.1.2.2). Catalysed by phosphoribosylglycinamide formyltransferase 1: purN (RHOA_2971).
(4) 5'-Phosphoribosyl-N-formylglycinamide <=> 2-(Formamido)-N1-(5'-phosphoribosyl)acetamidine. ATP + 5'-Phosphoribosyl-N-formylglycinamide + L-Glutamine + H2O <=> ADP + Orthophosphate + 2-(Formamido)-N1-(5'-phosphoribosyl)acetamidine + L-Glutamate (R04463, EC 6.3.5.3). Catalysed by phosphoribosylformylglycinamidine synthase subunit PurS: purS (RHOA_2844); phosphoribosylformylglycinamidine synthase subunit PurQ / glutaminase: purQ (RHOA_2843); phosphoribosylformylglycinamidine synthase subunit PurL: purL (RHOA_2842).
(5) 2-(Formamido)-N1-(5'-phosphoribosyl)acetamidine <=> Aminoimidazole ribotide. ATP + 2-(Formamido)-N1-(5'-phosphoribosyl)acetamidine <=> ADP + Orthophosphate + Aminoimidazole ribotide (R04208, EC 6.3.3.1). Catalysed by phosphoribosylformylglycinamidine cyclo-ligase: purM (RHOA_2972).
(6) Aminoimidazole ribotide <=> 5-Carboxyamino-1-(5-phospho-D-ribosyl)imidazole. ATP + Aminoimidazole ribotide + HCO3- <=> ADP + Orthophosphate + 5-Carboxyamino-1-(5-phospho-D-ribosyl)imidazole (R07404, EC 6.3.4.18). Catalysed by 5-(carboxyamino)imidazole ribonucleotide synthase: purK (RHOA_3113).
(7) 5-Carboxyamino-1-(5-phospho-D-ribosyl)imidazole <=> 1-(5-Phospho-D-ribosyl)-5-amino-4-imidazolecarboxylate (R07405, EC 5.4.99.18). Catalysed by 5-(carboxyamino)imidazole ribonucleotide mutase: purE (RHOA_3114).
(8) 1-(5-Phospho-D-ribosyl)-5-amino-4-imidazolecarboxylate <=> 1-(5'-Phosphoribosyl)-5-amino-4-(N-succinocarboxamide)-imidazole. ATP + 1-(5-Phospho-D-ribosyl)-5-amino-4-imidazolecarboxylate + L-Aspartate <=> ADP + Orthophosphate + 1-(5'-Phosphoribosyl)-5-amino-4-(N-succinocarboxamide)-imidazole (R04591, EC 6.3.2.6). Catalysed by phosphoribosylaminoimidazole-succinocarboxamide synthase: purC (RHOA_2845), purC (RHOA_4547).
(9) 1-(5'-Phosphoribosyl)-5-amino-4-(N-succinocarboxamide)-imidazole <=> 1-(5'-Phosphoribosyl)-5-amino-4-imidazolecarboxamide. 1-(5'-Phosphoribosyl)-5-amino-4-(N-succinocarboxamide)-imidazole <=> Fumarate + 1-(5'-Phosphoribosyl)-5-amino-4-imidazolecarboxamide (R04559, EC 4.3.2.2). Catalysed by adenylosuccinate lyase: purB (RHOA_2846).
(10) 1-(5'-Phosphoribosyl)-5-amino-4-imidazolecarboxamide <=> 1-(5'-Phosphoribosyl)-5-formamido-4-imidazolecarboxamide. 10-Formyltetrahydrofolate + 1-(5'-Phosphoribosyl)-5-amino-4-imidazolecarboxamide <=> Tetrahydrofolate + 1-(5'-Phosphoribosyl)-5-formamido-4-imidazolecarboxamide (R04560, EC 2.1.2.3). Catalysed by phosphoribosylaminoimidazolecarboxamide formyltransferase / IMP cyclohydrolase: purH (RHOA_0965).
